Primary bile acid biosynthesis in Lactobacillus rhamnosus (strain ATCC 53103 / GG)
Subsystem of Path2Models BMID000000142023, a genome-scale metabolic model of Lactobacillus rhamnosus (strain ATCC 53103 / GG). It holds 2 reactions and 1 gene.
The model assigns no subsystems; reactions are grouped by the KEGG pathway of their KEGG reaction, so a group may be only a fragment of its pathway. Arrows are two-way because the pipeline did not curate directions.

1. Glycocholate amidohydrolase (MNXR5927_i), EC 3.5.1.24
   glycocholate + H2O ⇌ glycine + cholate  (intracellular)
   Genes: LGG_00501

2. Taurocholate amidohydrolase (MNXR35763_i), EC 3.5.1.24
   H2O + Taurocholate ⇌ taurine + cholate  (intracellular)
   Genes: LGG_00501